Histidine metabolism in Acinetobacter baumannii (strain SDF)
Subsystem of Path2Models BMID000000140661, a genome-scale metabolic model of Acinetobacter baumannii (strain SDF). It holds 18 reactions and 33 genes.
The model assigns no subsystems; reactions are grouped by the KEGG pathway of their KEGG reaction, so a group may be only a fragment of its pathway. Arrows are two-way because the pipeline did not curate directions.

- H2O + dioxygen + 4-Imidazolone-5-propanoate <-> hydrogen peroxide + hydantoin-5-propionate in the intracellular. 4-imidazolone-5-propanoate:oxygen oxidoreductase (EC 1.14.13.-, 1.17.3.2), encoded by ABSDF0450 or ABSDF1417.
- H(+) + H2O + 4-Imidazolone-5-propanoate <-> H(+) + N-formimidoyl-L-glutamate(1-) in the intracellular. 4-imidazolone-5-propanoate amidohydrolase (EC 3.5.2.7), encoded by ABSDF3581 or MetaCyc_GCL9_3205_MONOMER.
- H2O + N-formimidoyl-L-glutamate(1-) <-> formamide + L-glutamate in the intracellular. N-Formimino-L-glutamate formiminohydrolase (EC 3.5.3.8), encoded by ABSDF3580 or MetaCyc_GCL9_3203_MONOMER.
- 3-(imidazol-4-yl)-2-oxopropyl phosphate(2-) + L-glutamate <-> L-histidinol phosphate(1-) + 2-oxoglutarate in the intracellular. 5-Amino-2-oxopentanoate:2-oxoglutarate aminotransferase (EC 2.6.1.9), encoded by ABSDF2838 or MetaCyc_GCL9_3174_MONOMER.
- L-histidinol(1+) + phosphate <-> L-histidinol phosphate(1-) + H2O in the intracellular. L-Histidinol-phosphate phosphohydrolase (EC 3.1.3.15), no gene assigned.
- H(+) + D-erythro-1-(imidazol-4-yl)glycerol 3-phosphate(2-) + 5-amino-1-(5-phospho-D-ribosyl)imidazole-4-carboxamide(2-) + L-glutamate <-> 5-[(5-phospho-1-deoxy-D-ribulos-1-ylimino)methylamino]-1-(5-phospho-D-ribosyl)imidazole-4-carboxamide + L-glutamine zwitterion in the intracellular. R04558 (EC 2.4.2.-, 4.1.3.-), encoded by ABSDF0227 or ABSDF0241 or MetaCyc_GCL9_3176_MONOMER or MetaCyc_GCL9_3178_MONOMER.
- 1-(5-phospho-D-ribosyl)-5-[(5-phospho-D-ribosylamino)methylideneamino]imidazole-4-carboxamide(4-) <-> 5-[(5-phospho-1-deoxy-D-ribulos-1-ylimino)methylamino]-1-(5-phospho-D-ribosyl)imidazole-4-carboxamide in the intracellular. N-(5'-Phospho-D-ribosylformimino)-5-amino-1- (5''-phospho-D-ribosyl)-4-imidazolecarboxamide ketol-isomerase (EC 5.3.1.16), encoded by ABSDF0237 or MetaCyc_GCL9_3172_MONOMER.
- L-glutamate + 5-formimidoyltetrahydrofolate(2-) <-> N-formimidoyl-L-glutamate(1-) + (6S)-5,6,7,8-tetrahydrofolate in the intracellular. 5-Formiminotetrahydrofolate:L-glutamate N-formiminotransferase (EC 2.1.2.5, 4.3.1.4), encoded by ABSDF3580.
- H(+) + 4-Imidazolone-5-propanoate <-> H(+) + H2O + trans-urocanate in the intracellular. 4,5-Dihydro-4-oxo-5-imidazolepropanoate hydro-lyase (EC 4.2.1.49), encoded by ABSDF3584 or MetaCyc_GCL9_3206_MONOMER.
- NH4(+) + trans-urocanate <-> L-histidine zwitterion in the intracellular. L-histidine ammonia-lyase (urocanate-forming) (EC 4.3.1.3), encoded by ABSDF3583 or MetaCyc_GCL9_3204_MONOMER.
- H2O + L-histidinal + NAD(+) <-> 2 H(+) + NADH(2-) + L-histidine zwitterion in the intracellular. L-histidinal:NAD+ oxidoreductase (EC 1.1.1.23), encoded by ABSDF2839 or MetaCyc_GCL9_3175_MONOMER.
- H(+) + S-adenosyl-L-homocysteine + N(pros)-methyl-L-histidine <-> L-histidine zwitterion + S-adenosyl-L-methionine in the intracellular. S-adenosyl-L-methionine:L-histidine N-methyltransferase (EC 2.1.1.-), encoded by ABSDF0586 or ABSDF1113 or ABSDF1489.
- 2 H(+) + NADH(2-) + imidazole-4-acetate <-> imidazole-4-acetaldehyde + H2O + NAD(+) in the intracellular. Imidazole acetaldehyde:NAD+ oxidoreductase (EC 1.2.1.3), encoded by ABSDF1638 or MetaCyc_GCL9_2859_MONOMER.
- H(+) + NADH(2-) + L-histidinal <-> L-histidinol(1+) + NAD(+) in the intracellular. L-Histidinol:NAD+ oxidoreductase (EC 1.1.1.23), encoded by ABSDF2839 or MetaCyc_GCL9_3175_MONOMER.
- ATP + 5-phosphoribosyl diphosphate <-> diphosphate(3-) + 1-(5-phospho-D-ribosyl)-ATP in the intracellular. 1-(5-phospho-D-ribosyl)-ATP:diphosphate phospho-alpha-D-ribosyl-transferase (EC 2.4.2.17), encoded by ABSDF1436 or ABSDF2840 or MetaCyc_GCL9_3177_MONOMER or MetaCyc_GCL9_3181_MONOMER.
- H(+) + diphosphate(3-) + 1-(5-phosphoribosyl)-5'-AMP <-> 1-(5-phospho-D-ribosyl)-ATP + H2O in the intracellular. Phosphoribosyl-ATP pyrophosphohydrolase (EC 3.6.1.31), encoded by ABSDF3170.
- 3-(imidazol-4-yl)-2-oxopropyl phosphate(2-) + H2O <-> D-erythro-1-(imidazol-4-yl)glycerol 3-phosphate(2-) in the intracellular. D-erythro-1-(Imidazol-4-yl)glycerol 3-phosphate hydro-lyase (EC 4.2.1.19), encoded by ABSDF0242 or MetaCyc_GCL9_3173_MONOMER.
- 1-(5-phospho-D-ribosyl)-5-[(5-phospho-D-ribosylamino)methylideneamino]imidazole-4-carboxamide(4-) <-> 1-(5-phosphoribosyl)-5'-AMP + H2O in the intracellular. 1-(5-phospho-D-ribosyl)-AMP 1,6-hydrolase (EC 3.5.4.19), encoded by ABSDF3170 or MetaCyc_GCL9_3179_MONOMER.